Purine synthesis in Eubacterium siraeum DSM 15702
Subsystem of AGORA2 Eubacterium siraeum DSM 15702, a genome-scale metabolic model of Eubacterium siraeum DSM 15702, version 2.01. It holds 11 reactions and 11 genes.

- N6-(1,2-Dicarboxyethyl)-AMP <=> AMP + Fumarate in the cytosol. adenylsuccinate lyase (EC 4.3.2.2), encoded by 428128.7.peg.662.
- (S)-2-[5-Amino-1-(5-phospho-D-ribosyl)imidazole-4-carboxamido]succinate <=> 5-Amino-1-(5-Phospho-D-ribosyl)imidazole-4-carboxamide + Fumarate in the cytosol. adenylosuccinate lyase (EC 4.3.2.2), encoded by 428128.7.peg.662.
- 10-Formyltetrahydrofolate + 5-Amino-1-(5-Phospho-D-ribosyl)imidazole-4-carboxamide <=> 5-Formamido-1-(5-phospho-D-ribosyl)imidazole-4-carboxamide + 5,6,7,8-Tetrahydrofolate in the cytosol. Phosphoribosylaminoimidazolecarboxamide Formyltransferase (EC 2.1.2.3), encoded by 428128.7.2054_12.peg.
- Water + IMP <=> 5-Formamido-1-(5-phospho-D-ribosyl)imidazole-4-carboxamide in the cytosol. IMP Cyclohydrolase (EC 2.1.2.3, 3.5.4.10), encoded by 428128.7.2053.peg.
- L-glutamine + Water + 5-Phospho-alpha-D-ribose 1-diphosphate => L-glutamate + Diphosphate + 5-Phospho-beta-D-ribosylamine in the cytosol. Glutamine Phosphoribosyldiphosphate Amidotransferase (EC 2.4.2.14), encoded by 428128.7.2049.peg or 428128.7.2050.peg.
- ATP + Glycine + 5-Phospho-beta-D-ribosylamine => ADP + N1-(5-Phospho-D-ribosyl)glycinamide + proton + hydrogenphosphate in the cytosol. phosphoribosylglycinamide synthetase (EC 6.3.4.13), encoded by 428128.7.2059.peg.
- 10-Formyltetrahydrofolate + N1-(5-Phospho-D-ribosyl)glycinamide => N2-Formyl-N1-(5-phospho-D-ribosyl)glycinamide + proton + 5,6,7,8-Tetrahydrofolate in the cytosol. phosphoribosylglycinamide formyltransferase, irreversible (EC 2.1.2.2), encoded by 428128.7.2052_3.peg.
- ATP + N2-Formyl-N1-(5-phospho-D-ribosyl)glycinamide + L-glutamine + Water => ADP + 2-(Formamido)-N1-(5-phospho-D-ribosyl)acetamidine + L-glutamate + proton + hydrogenphosphate in the cytosol. Phosphoribosylformylglycinamidine Synthase (EC 6.3.5.3), encoded by 428128.7.1997_5_6.peg or 428128.7.1997_5_6.peg.
- ATP + 2-(Formamido)-N1-(5-phospho-D-ribosyl)acetamidine => ADP + 5-amino-1-(5-phospho-D-ribosyl)imidazole + 2 proton + hydrogenphosphate in the cytosol. phosphoribosylaminoimidazole synthase (EC 6.3.3.1), encoded by 428128.7.2051_8.peg.
- 5-amino-1-(5-phospho-D-ribosyl)imidazole + ATP + Bicarbonate => 5-amino-1-(5-phospho-D-ribosyl)imidazole-4-carboxylate + ADP + proton + hydrogenphosphate in the cytosol. Phosphoribosylaminoimidazole carboxylase (EC 4.1.1.21), encoded by 428128.7.peg.2047.
- 5-amino-1-(5-phospho-D-ribosyl)imidazole-4-carboxylate + L-aspartate + ATP => (S)-2-[5-Amino-1-(5-phospho-D-ribosyl)imidazole-4-carboxamido]succinate + ADP + proton + hydrogenphosphate in the cytosol. phosphoribosylaminoimidazolesuccinocarboxamide synthase (EC 6.3.2.6), encoded by 428128.7.2048_10.peg.

Genes: 428128.7.peg.662, 428128.7.2054_12.peg, 428128.7.peg.2047, 428128.7.2052_3.peg, 428128.7.2049.peg, 428128.7.2050.peg, 428128.7.2053.peg, 428128.7.2059.peg, 428128.7.2051_8.peg, 428128.7.2048_10.peg, 428128.7.1997_5_6.peg